One subsystem of AGORA2 Bacillus cereus HuA2 3, a genome-scale metabolic model of Bacillus cereus HuA2 3, version 2.01: 5 reactions and 8 genes.

- D-Galactarate -> 5-Dehydro-4-deoxy-D-glucarate + H2O in the cytosol. galactarate dehydratase (EC 4.2.1.42), encoded by WP_001024155.1 or IG5_RS05020 or IG5_RS16820 or IG5_RS10365 or WP_000689422.1. MetaNetX MNXR2498.
- 5-Dehydro-4-deoxy-D-glucarate + H+ -> 2,5-Dioxopentanoate + CO2 + H2O in the cytosol. 5-Dehydro-4-deoxy-D-glucarate hydro-lyase (decarboxylating), irreversible, encoded by WP_000204569.1.
- L-ascorbate + H+ <-> L-xylo-Hexulonolactone in the cytosol. L-gulono-1,4-lactone oxidase (EC 1.1.3.8), encoded by IG5_RS05925. MetaNetX MNXR93671.
- L-gulono-1,4-lactone + O2 -> Hydrogen peroxide + L-xylo-Hexulonolactone in the cytosol. L-gulono-1,4-lactone oxidase (EC 1.1.3.8), encoded by IG5_RS05925. MetaNetX MNXR5634.
- L-gulono-1,4-lactone + H2O <-> L-gulonate + H+ in the cytosol. L-Gulono-1,4-lactone lactonohydrolase, encoded by WP_001254060.1.

Genes: WP_000204569.1, WP_001024155.1, IG5_RS05020, IG5_RS16820, IG5_RS10365, WP_000689422.1, IG5_RS05925, WP_001254060.1

Subsystem: Ascorbate and aldarate metabolism